Amino Acid Metabolism in an organism or community that the file does not name
Subsystem of CL_bin_4_pep (JianfengLiu1/Biohydrogen_GEMs_iMeta), a genome-scale metabolic model of an organism or community that the file does not name. It holds 28 reactions and 5 genes.
The model file names no subsystems; reactions are grouped by the subsystem or pathway that their identifiers have in BiGG, VMH, KEGG or MetaCyc, so a group may be only a fragment of its pathway.

reaction | equation | compartment | EC | gene rule | PMID
2ACLMM: 2-Acetolactate methylmutase | (S)-2-Acetolactate → 2-Oxo-3-hydroxyisovalerate | cytosol | - | CL_bin_4_GM001748 | -
KARA4: (R)-2,3-Dihydroxy-3-methylbutanoate:NADP+ oxidoreductase | (R)-2,3-Dihydroxy-3-methylbutanoate + NADP+ ⇌ 2-Oxo-3-hydroxyisovalerate + H+ + NADPH | cytosol | - | CL_bin_4_GM001748 | -
ACSERHS: O3-Acetyl-L-serine acetate-lyase (adding hydrogen sulfide) | O-Acetyl-L-serine + Reduced thioredoxin + Thiosulfate → Acetate + L-Cysteine + Sulfite + Oxidized thioredoxin + H+ | cytosol | - | CL_bin_4_GM000996 | -
GLYCYSAP: Gly-Cys aminopeptidase | Gly-Cys + H2O ⇌ L-Cysteine + Glycine + H+ | cytosol | - | CL_bin_4_GM000778 | -
AMPEP1: Aminopeptidase | Gly asn L + H2O ⇌ L-Asparagine + Glycine | cytosol | - | CL_bin_4_GM000778 | -
AMPEP10: Aminopeptidase | Gly asp L + H2O ⇌ L-Aspartate + Glycine | cytosol | - | CL_bin_4_GM000778 | -
AMPEP13: Aminopeptidase | Ala L asp L + H2O ⇌ L-Alanine + L-Aspartate | cytosol | - | CL_bin_4_GM000778 | -
AMPEP12: Aminopeptidase | Ala-Gln + H2O ⇌ L-Alanine + L-Glutamine | cytosol | - | CL_bin_4_GM000778 | -
AMPEP14: Aminopeptidase | H2O + H+ + Met L ala L C8H16N2O3S ⇌ L-Alanine + L-Methionine | cytosol | - | CL_bin_4_GM000778 | -
AMPEP2: Aminopeptidase | Ala-L-Thr-L + H2O ⇌ L-Alanine + L-Threonine | cytosol | - | CL_bin_4_GM000778 | -
AMPEP4: Aminopeptidase | L-alanylglycine + H2O ⇌ L-Alanine + Glycine | cytosol | - | CL_bin_4_GM000778 | -
AMPEP5: Aminopeptidase | Ala L glu L + H2O ⇌ L-Alanine + L-Glutamate | cytosol | - | CL_bin_4_GM000778 | -
AMPEP6: Aminopeptidase | Ala-Leu + H2O ⇌ L-Alanine + L-Leucine | cytosol | - | CL_bin_4_GM000778 | -
AMPEP7: Aminopeptidase | Ala-His + H2O ⇌ L-Alanine + L-Histidine | cytosol | - | CL_bin_4_GM000778 | -
GLYLEUAP: Gly-Leu aminopeptidase | Gly-Leu + H2O ⇌ Glycine + L-Leucine + H+ | cytosol | - | CL_bin_4_GM000778 | -
AMPEP3: Aminopeptidase | Gly-Gln + H2O ⇌ L-Glutamine + Glycine | cytosol | - | CL_bin_4_GM000778 | -
CBPS_1: Carbamoyl-phosphate synthase (glutamine-hydrolysing) | 2 ATP + L-Glutamine + H2O + Bicarbonate → 2 ADP + Carbamoyl phosphate + L-Glutamate + 2 H+ + Phosphate | cytosol | - | CL_bin_4_GM001692 | -
AMPEP8: Aminopeptidase | Gly glu L + H2O ⇌ L-Glutamate + Glycine | cytosol | - | CL_bin_4_GM000778 | -
ORNTAC: Ornithine transacetylase | N2-Acetyl-L-ornithine + L-Glutamate ⇌ N-Acetyl-L-glutamate + Ornithine | cytosol | 2.3.1.35 | CL_bin_4_GM000051 | -
AMPEP9: Aminopeptidase | Gly-Met + H2O ⇌ Glycine + L-Methionine | cytosol | - | CL_bin_4_GM000778 | -
GLYPHEAP: Gly-Phe aminopeptidase | Gly-Phe + H2O ⇌ Glycine + L-Phenylalanine + H+ | cytosol | - | CL_bin_4_GM000778 | -
GLYTYRAP: Gly-Try aminopeptidase | Gly-Tyr + H2O ⇌ Glycine + L-Tyrosine + H+ | cytosol | - | CL_bin_4_GM000778 | -
AMPEP11: Aminopeptidase | Gly pro L C7H12N2O3 + H2O → Glycine + H+ + L-Proline | cytosol | - | CL_bin_4_GM000778 | -
AMPEP15: Aminopeptidase | H2O + Proline-histidine-glutamine tripeptide → L-Glutamate + L-Histidine + L-Proline | cytosol | - | CL_bin_4_GM000778 | -
AMPEP16: Aminopeptidase | H2O + Lysine-glutamine-glycine tripeptide → L-Glutamate + Glycine + L-Lysine | cytosol | - | CL_bin_4_GM000778 | -
AMPEP17: Aminopeptidase | Glycine-glycine-glutamine tripeptide + H2O → L-Glutamine + 2 Glycine | cytosol | - | CL_bin_4_GM000778 | -
AMPEP18: Aminopeptidase | H2O + Serine-glutamine-glycine tripeptide → L-Glutamate + Glycine + L-Serine | cytosol | - | CL_bin_4_GM000778 | -
HSK_2: Homoserine kinase | ATP + L-Homoserine → ADP + O-Phospho-L-homoserine + H+ | cytosol | - | - | -